Alanine and aspartate metabolism in Campylobacter subantarcticus LMG 24374
Subsystem of AGORA2 Campylobacter subantarcticus LMG 24374, a genome-scale metabolic model of Campylobacter subantarcticus LMG 24374, version 2.01. It holds 7 reactions and 8 genes.

1. Alanine Racemase, EC 5.1.1.1
   L-alanine <=> D-alanine  (cytosol)
   Genes: CSUB8521_RS06510
   Rhea 20252; KEGG R00401; MetaNetX MNXR95693

2. D-alanine--D-alanine ligase (EC 6.3.2.4)
   2 D-alanine + ATP => ADP + D-Alanyl-D-alanine + H+ + phosphate  (cytosol)
   Genes: CSUB8521_RS03365
   MetaNetX MNXR614

3. L-Asparagine Amidohydrolase / Cyanoamino Acid Metabolism / Nitrogen Metabolism Ec:3.5.1.1 Ec:3.5.1.38
   L-asparagine + H2O => L-aspartate + Ammonium  (cytosol)
   Genes: CSUB8521_RS00445
   MetaNetX MNXR81754

4. Argininosuccinate Synthase, EC 6.3.4.5
   L-aspartate + ATP + L-citrulline => AMP + N(omega)-(L-Arginino)succinate + H+ + Diphosphate  (cytosol)
   Genes: CSUB8521_RS04015
   Rhea 10935; KEGG R01954; MetaNetX MNXR95949

5. Argininosuccinate Lyase, EC 4.3.2.1
   N(omega)-(L-Arginino)succinate <=> L-arginine + Fumarate  (cytosol)
   Genes: CSUB8521_RS01455
   Rhea 24023; KEGG R01086; MetaNetX MNXR95948

6. L-aspartase, EC 4.3.1.1
   L-aspartate => Fumarate + Ammonium  (cytosol)
   Genes: CSUB8521_RS00745
   Rhea 16604; KEGG R00490; MetaNetX MNXR96099

7. Aspartate Transaminase, EC 2.6.1.1
   2-Oxoglutarate + L-aspartate <=> L-glutamate + Oxaloacetate  (cytosol)
   Genes: CSUB8521_RS08035 or CSUB8521_RS03100
   Rhea 21827; KEGG R00355; MetaNetX MNXR96079